# De Novo Triacylglycerol Biosynthesis TG(10:0/a-21:0/i-18:0) (SMP0108826, PW109869)

Organism: Bos taurus
Category: Metabolic

## Summary
A triglyceride (TG, triacylglycerol, TAG, or triacylglyceride) is an ester derived from glycerol and three fatty acids. Triglycerides are the main constituents of body fat in humans and other animals, as well as vegetable fat. They are also present in the blood to enable the bidirectional transference of adipose fat and blood glucose from the liver, and are a major component of human skin oils (Wikipedia). De novo biosynthesis of triglycerides is also known as the phosphatidic acid pathway, and it is mainly associated with the liver and adipose tissue. All membrane-localized enzymes are coloured dark green in the image. First, dihydroxyacetone phosphate (or glycerone phosphate) from glycolysis is used by the cytosolic enzyme glycerol-3-phosphate dehydrogenase [NAD(+)] to synthesize sn-glycerol 3-phosphate. Second, the mitochondrial outer membrane enzyme glycerol-3-phosphate acyltransferase esterifies an acyl-group to the sn-1 position of sn-glycerol 3-phosphate to form 1-acyl-sn-glycerol 3-phosphate (lysophosphatidic acid or LPA). The next three steps are localized to the endoplasmic reticulum membrane. The enzyme 1-acyl-sn-glycerol-3-phosphate acyltransferase converts LPA into phosphatidic acid (1,2-diacyl-sn-glycerol 3-phosphate) by esterifying an acyl-group to the sn-2 position of the glycerol backbone. Next, magnesium-dependent phosphatidate phosphatase catalyzes the conversion of phosphatidic acid into diacylglycerol. Last, the enzyme diacylglycerol O-acyltransferase synthesizes triacylglycerol from diacylglycerol and a fatty acyl-CoA.

## Proteins
Glycerol-3-phosphate dehydrogenase [NAD(+)], cytoplasmic (GPD1, Q5EA88); Dihydroxyacetone phosphate acyltransferase (GNPAT, A4IF87); Lipin 1 (LPIN1, E1BPE8); Diacylglycerol O-acyltransferase 1 (DGAT1, Q8MK44); 1-acyl-sn-glycerol-3-phosphate acyltransferase alpha (AGPAT1, Q95JH2)

## Metabolites
Anteisoheneicosanoyl-CoA; Coenzyme A; DG(10:0/a-21:0/0:0); Decanoyl-CoA; Dihydroxyacetone phosphate; Glycerol 3-phosphate; Hydrogen Ion; Isooctadecanoyl-CoA; LPA(10:0/0:0); NAD; NADH; PA(10:0/a-21:0); Phosphate; TG(10:0/a-21:0/i-18:0); Water

## Reactions
1. NADH + Dihydroxyacetone phosphate + Hydrogen Ion => NAD + Glycerol 3-phosphate; catalysed by Glycerol-3-phosphate dehydrogenase [NAD(+)], cytoplasmic (GPD1)
2. Decanoyl-CoA + Glycerol 3-phosphate => Coenzyme A + LPA(10:0/0:0); catalysed by Dihydroxyacetone phosphate acyltransferase (GNPAT)
3. Transport: LPA(10:0/0:0) [Mitochondrial Outer Membrane] => LPA(10:0/0:0) [Endoplasmic Reticulum Membrane]
4. Anteisoheneicosanoyl-CoA + LPA(10:0/0:0) => Coenzyme A + PA(10:0/a-21:0); catalysed by 1-acyl-sn-glycerol-3-phosphate acyltransferase alpha (AGPAT1)
5. Water + PA(10:0/a-21:0) => DG(10:0/a-21:0/0:0) + Phosphate; catalysed by Lipin 1 (LPIN1)
6. Isooctadecanoyl-CoA + DG(10:0/a-21:0/0:0) => Coenzyme A + TG(10:0/a-21:0/i-18:0); catalysed by Diacylglycerol O-acyltransferase 1 (DGAT1)

## Linked pathways
Glycolysis via Dihydroxyacetone phosphate